Pathway: Biosynthesis of cofactors - Pseudovibrio brasiliensis
KEGG pathway pbri01240
Organism: Pseudovibrio brasiliensis (Prokaryotes > Bacteria > Alphaproteobacteria > Pseudovibrio)
Derived from the reference map by orthology, which does not show that the pathway is active here.
Only part of this genome's gene assignments is listed here.
Class: Pathway map

Reactions:
Cobalt-sirohydrochlorin => Cobalt-factor III. Cobalt-sirohydrochlorin + S-Adenosyl-L-methionine <=> Cobalt-factor III + S-Adenosyl-L-homocysteine (R05808, EC 2.1.1.151). Catalysed by precorrin-2/cobalt-factor-2 C20-methyltransferase: cobI (KGB56_01940).
Cobalt-factor III => Cobalt-precorrin 4. S-Adenosyl-L-methionine + Cobalt-factor III + Reduced acceptor <=> S-Adenosyl-L-homocysteine + Cobalt-precorrin 4 + Acceptor (R11580, EC 2.1.1.272). Catalysed by cobalt-precorrin 5A hydrolase / cobalt-factor III methyltransferase / precorrin-3B C17-methyltransferase: cobJ (KGB56_01945).
Cobalt-precorrin 5A => Cobalt-precorrin 5B. Cobalt-precorrin 5A + H2O <=> Cobalt-precorrin 5B + Acetaldehyde (R07772, EC 3.7.1.12). Catalysed by cobalt-precorrin 5A hydrolase / cobalt-factor III methyltransferase / precorrin-3B C17-methyltransferase: cobJ.
Precorrin 2 => Precorrin 3A. S-Adenosyl-L-methionine + Precorrin 2 <=> S-Adenosyl-L-homocysteine + Precorrin 3A + H+ (R03948, EC 2.1.1.130). Catalysed by precorrin-2/cobalt-factor-2 C20-methyltransferase: cobI.
Precorrin 3B => Precorrin 4. S-Adenosyl-L-methionine + Precorrin 3B <=> S-Adenosyl-L-homocysteine + Precorrin 4 (R05180, EC 2.1.1.131). Catalysed by cobalt-precorrin 5A hydrolase / cobalt-factor III methyltransferase / precorrin-3B C17-methyltransferase: cobJ.
Malonyl-[acp] methyl ester => 3-Ketoglutaryl-[acp] methyl ester. Malonyl-[acp] methyl ester + Malonyl-[acyl-carrier protein] <=> 3-Ketoglutaryl-[acp] methyl ester + CO2 + Acyl-carrier protein (R10115, EC 2.3.1.179, 2.3.1.41). Catalysed by 3-oxoacyl-[acyl-carrier-protein] synthase I: fabB (KGB56_21565); 3-oxoacyl-[acyl-carrier-protein] synthase II: fabF (KGB56_09150).
Enoylglutaryl-[acp] methyl ester => Glutaryl-[acp] methyl ester. Enoylglutaryl-[acp] methyl ester + NADPH + H+ <=> Glutaryl-[acp] methyl ester + NADP+ (R10118, EC 1.3.1.10). Catalysed by enoyl-[acyl-carrier protein] reductase I: fabI (KGB56_05970).
Glutaryl-[acp] methyl ester => 3-Ketopimeloyl-[acp] methyl ester. Glutaryl-[acp] methyl ester + Malonyl-[acyl-carrier protein] <=> 3-Ketopimeloyl-[acp] methyl ester + CO2 + Acyl-carrier protein (R10119, EC 2.3.1.179, 2.3.1.41). Catalysed by 3-oxoacyl-[acyl-carrier-protein] synthase I: fabB; 3-oxoacyl-[acyl-carrier-protein] synthase II: fabF.
Enoylpimeloyl-[acp] methyl ester => Pimeloyl-[acyl-carrier protein] methyl ester. Enoylpimeloyl-[acp] methyl ester + NADPH + H+ <=> Pimeloyl-[acyl-carrier protein] methyl ester + NADP+ (R10122, EC 1.3.1.10). Catalysed by enoyl-[acyl-carrier protein] reductase I: fabI.
GTP => 2,5-Diamino-6-(5-phospho-D-ribosylamino)pyrimidin-4(3H)-one. GTP + 4 H2O <=> Formate + 2,5-Diamino-6-(5-phospho-D-ribosylamino)pyrimidin-4(3H)-one + 2 Orthophosphate (R00425, EC 3.5.4.25). Catalysed by 3,4-dihydroxy 2-butanone 4-phosphate synthase / GTP cyclohydrolase II: ribB (KGB56_05985).
D-Ribulose 5-phosphate => L-3,4-Dihydroxybutan-2-one 4-phosphate. D-Ribulose 5-phosphate <=> L-3,4-Dihydroxybutan-2-one 4-phosphate + Formate (R07281, EC 4.1.99.12). Catalysed by 3,4-dihydroxy 2-butanone 4-phosphate synthase / GTP cyclohydrolase II: ribB.
Thiamin monophosphate => Thiamin diphosphate. ATP + Thiamin monophosphate <=> ADP + Thiamin diphosphate (R00617, EC 2.7.4.16). Catalysed by thiamine-monophosphate kinase: thiL (KGB56_12690).
O-Phospho-4-hydroxy-L-threonine => 2-Amino-3-oxo-4-phosphonooxybutyrate. O-Phospho-4-hydroxy-L-threonine + NAD+ <=> 2-Amino-3-oxo-4-phosphonooxybutyrate + NADH + H+ (R05681, EC 1.1.1.262). Catalysed by 4-hydroxythreonine-4-phosphate dehydrogenase: pdxA (KGB56_09180).
2-Amino-3-oxo-4-phosphonooxybutyrate => 3-Amino-2-oxopropyl phosphate. 2-Amino-3-oxo-4-phosphonooxybutyrate <=> 3-Amino-2-oxopropyl phosphate + CO2 (R07406, EC 1.1.1.262). Catalysed by 4-hydroxythreonine-4-phosphate dehydrogenase: pdxA.
Orotate + 5-Phospho-alpha-D-ribose 1-diphosphate => Orotidine 5'-phosphate. Orotidine 5'-phosphate + Diphosphate <=> Orotate + 5-Phospho-alpha-D-ribose 1-diphosphate (R01870, EC 2.4.2.10). Catalysed by orotate phosphoribosyltransferase: KGB56_12805.
ADP => ATP. ATP + NDP <=> ADP + Nucleoside triphosphate (R00331, EC 2.7.4.6). Catalysed by nucleoside-diphosphate kinase: ndk (KGB56_09250).
UDP <=> UTP. ATP + UDP <=> ADP + UTP (R00156, EC 2.7.4.6). Catalysed by nucleoside-diphosphate kinase: ndk.
CTP <=> CDP. ATP + CDP <=> ADP + CTP (R00570, EC 2.7.4.6). Catalysed by nucleoside-diphosphate kinase: ndk.
Enzyme N6-(dihydrolipoyl)lysine <=> Enzyme N6-(lipoyl)lysine. Enzyme N6-(dihydrolipoyl)lysine + NAD+ <=> Enzyme N6-(lipoyl)lysine + NADH + H+ (R07618, EC 1.8.1.4). Catalysed by dihydrolipoyl dehydrogenase: lpdA (KGB56_11400).
L-Methionine => S-Adenosyl-L-methionine. Orthophosphate + Diphosphate + S-Adenosyl-L-methionine <=> ATP + L-Methionine + H2O (R00177, EC 2.5.1.6). Catalysed by S-adenosylmethionine synthetase: metK (KGB56_00470).
